One subsystem of AGORA2 Lactobacillus casei A2 362, a genome-scale metabolic model of Lactobacillus casei A2 362, version 2.01: 9 reactions and 20 genes.
Reactions are grouped by the subsystem they have in other AGORA2 strains.

1. Alanine dehydrogenase (EC 1.4.1.1)
   L-alanine + Water + Nicotinamide adenine dinucleotide <=> proton + Nicotinamide adenine dinucleotide - reduced + Ammonium + Pyruvate  (cytoplasm)
   Genes: LCA2362_RS0105975 or WP_003580461.1
   MetaNetX MNXR81648

2. Alanine Racemase, EC 5.1.1.1
   L-alanine <=> D-alanine  (cytoplasm)
   Genes: LCA2362_RS0111165 or WP_003581082.1 or WP_003577402.1 or LCA2362_RS0104985
   Rhea 20252; KEGG R00401; MetaNetX MNXR95693

3. D-alanine--D-alanine ligase (EC 6.3.2.4)
   2 D-alanine + ATP => ADP + D-Alanyl-D-alanine + proton + hydrogenphosphate  (cytoplasm)
   MetaNetX MNXR614

4. N-Acetyl-L-Aspartate Amidohydrolase, EC 3.5.1.15
   N-acetyl-L-aspartate(2-) + Water => Acetate + L-aspartate  (cytoplasm)
   Genes: LCA2362_RS0102685
   MetaNetX MNXR101806

5. Argininosuccinate Synthase, EC 6.3.4.5
   L-aspartate + ATP + L-citrulline => AMP + N(omega)-(L-Arginino)succinate + proton + Diphosphate  (cytoplasm)
   Genes: LCA2362_RS0102450 or WP_003568202.1
   Rhea 10935; KEGG R01954; MetaNetX MNXR95949

6. Argininosuccinate Lyase, EC 4.3.2.1
   N(omega)-(L-Arginino)succinate <=> L-arginine + Fumarate  (cytoplasm)
   Genes: WP_003581528.1 or LCA2362_RS0102445
   Rhea 24023; KEGG R01086; MetaNetX MNXR95948

7. L-aspartase, EC 4.3.1.1
   L-aspartate => Fumarate + Ammonium  (cytoplasm)
   Genes: LCA2362_RS0102215 or WP_003577095.1
   Rhea 16604; KEGG R00490; MetaNetX MNXR96099

8. Aspartate Transaminase, EC 2.6.1.1
   2-Oxoglutarate + L-aspartate <=> L-glutamate + Oxaloacetate  (cytoplasm)
   Genes: LCA2362_RS0107055 or WP_003571143.1 or WP_003565617.1 or LCA2362_RS0101360 or WP_003577513.1
   Rhea 21827; KEGG R00355; MetaNetX MNXR96079

9. L-Asparagine Amidohydrolase / Cyanoamino Acid Metabolism / Nitrogen Metabolism Ec:3.5.1.1 Ec:3.5.1.38
   L-asparagine + Water => L-aspartate + Ammonium  (cytoplasm)
   Genes: WP_003580631.1 or LCA2362_RS0114815
   MetaNetX MNXR81754

Subsystem: Alanine and aspartate metabolism